hl2_transposed_filled_constrained (YahyaFarooqi/AntiGEM): Valine, leucine and isoleucine degradation
Organism: Bacillus subtilis subsp. subtilis str. 168
3 reactions and 4 genes.
The model file names no subsystems; reactions are grouped by the subsystem or pathway that their identifiers have in BiGG, VMH, KEGG or MetaCyc, so a group may be only a fragment of its pathway.

- 4-Methyl-2-oxopentanoate + CoA + NAD+ <=> CO2 + Isovaleryl-CoA + NADH in the cytosol. 2-oxoisovalerate dehydrogenase (acylating; 4-methyl-2-oxopentaoate) (EC 1.2.1.25), encoded by bkdAA and bkdAB and bkdB and lpdV. Rhea 25179, 25180; KEGG R01651; MetaNetX MNXR102172.
- 3-Methyl-2-oxobutanoate + CoA + NAD+ => CO2 + Isobutyryl-CoA + NADH in the cytosol. 2-oxoisovalerate dehydrogenase (acylating; 3-methyl-2-oxobutanoate) (EC 1.2.1.25), encoded by bkdAA and bkdAB and bkdB and lpdV. Rhea 13997, 13999; KEGG R01210; MetaNetX MNXR102173.
- (S)-3-Methyl-2-oxopentanoate + CoA + NAD+ => 2-Methylbutanoyl-CoA + CO2 + NADH in the cytosol. 2-oxoisovalerate dehydrogenase (acylating; 3-methyl-2-oxopentanoate) (EC 1.2.1.25), encoded by bkdAA and bkdAB and bkdB and lpdV. Rhea 30907, 30908; MetaNetX MNXR102174.